Thiamine metabolism in Shewanella oneidensis (strain MR-1)
Subsystem of Path2Models BMID000000140409, a genome-scale metabolic model of Shewanella oneidensis (strain MR-1). It holds 12 reactions and 11 genes.
The model assigns no subsystems; reactions are grouped by the KEGG pathway of their KEGG reaction, so a group may be only a fragment of its pathway. Arrows are two-way because the pipeline did not curate directions.

1. L-cysteine:[ThiI] sulfurtransferase (MNXR48815_i), EC 2.8.1.7
   L-cysteine zwitterion + [Enzyme]-cysteine <=> L-alanine zwitterion + [Enzyme]-S-sulfanylcysteine  (intracellular)
   Genes: SO_2264 or SO_3789
   KEGG R07460

2. R07461 (MNXR17315_i)
   [Enzyme]-S-sulfanylcysteine + C15813 <=> C15814  (intracellular)
   Genes: SO_1531
   KEGG R07461

3. ATP:4-amino-2-methyl-5-phosphomethylpyrimidine phosphotransferase (MNXR55840_i), EC 2.7.4.7
   2-Methyl-4-amino-5-hydroxymethylpyrimidine diphosphate + ADP <=> ATP + 4-amino-2-methyl-5-phosphonatomethylpyrimidine(2-)  (intracellular)
   Genes: SO_2444
   KEGG R04509

4. ATP:4-amino-5-hydroxymethyl-2-methylpyrimidine 5-phosphotransferase (MNXR2985_i), EC 2.7.1.49
   H(+) + ADP + 4-amino-2-methyl-5-phosphonatomethylpyrimidine(2-) <=> ATP + 4-amino-5-hydroxymethyl-2-methylpyrimidine  (intracellular)
   Genes: SO_2444
   KEGG R03471

5. R03472 (MNXR15334_i)
   4-amino-5-hydroxymethyl-2-methylpyrimidine <=> 5-amino-1-(5-phosphonato-D-ribosyl)imidazol-3-ium  (intracellular)
   Genes: SO_2445
   KEGG R03472

6. 2-methyl-4-amino-5-hydroxymethylpyrimidine-diphosphate:4-methyl-5-(2-phosphoethyl)-thiazole 2-methyl-4-aminopyridine-5-methenyltransferase (MNXR55960_i), EC 2.5.1.3
   H(+) + 2-Methyl-4-amino-5-hydroxymethylpyrimidine diphosphate + 4-methyl-5-(2-phosphonatooxyethyl)thiazole(2-) <=> diphosphate(3-) + thiamine(1+) monophosphate(2-)  (intracellular)
   Genes: SO_2444 or MetaCyc_GK2N_6864_MONOMER
   KEGG R03223

7. ATP:[ThiS] adenylyltransferase (MNXR17314_i), EC 2.7.7.73
   diphosphate(3-) + C15813 <=> C15810 + ATP  (intracellular)
   Genes: SO_2443
   KEGG R07459

8. ATP:thiamin-phosphate phosphotransferase (MNXR55959_i), EC 2.7.4.16
   ATP + thiamine(1+) monophosphate(2-) <=> ADP + Thiamine diphosphate  (intracellular)
   Genes: SO_3464 or MetaCyc_GK2N_7854_MONOMER
   KEGG R00617

9. Thiamin diphosphate phosphohydrolase (MNXR55934_i), EC 3.6.1.15
   H2O + Thiamine diphosphate <=> H(+) + thiamine(1+) monophosphate(2-) + phosphate  (intracellular)
   Genes: SO_3464
   KEGG R00615

10. 1-Deoxy-D-xylulose-5-phosphate pyruvate-lyase (carboxylating) (MNXR1819_i), EC 2.2.1.7
   H(+) + pyruvate + D-glyceraldehyde 3-phosphate <=> CO(2) + 1-deoxy-D-xylulose 5-phosphate(2-)  (intracellular)
   Genes: SO_1525 or MetaCyc_GK2N_6040_MONOMER
   KEGG R05636

11. ATP:4-methyl-5-(2-hydroxyethyl)-thiazole 2-phosphotransferase (MNXR2946_i), EC 2.7.1.50
   H(+) + ADP + 4-methyl-5-(2-phosphonatooxyethyl)thiazole(2-) <=> ATP + 5-(2-hydroxyethyl)-4-methylthiazole  (intracellular)
   KEGG R04448

12. 2-(2-carboxy-4-methylthiazol-5-yl)ethyl phosphate isomerase (MNXR19154_i), EC 5.3.99.10
   2-(2-carboxy-4-methylthiazol-5-yl)ethyl phosphate <=> (R,Z)- 2-(2-carboxy-4-methylthiazol-5(2H)-ylidene)ethyl phosphate  (intracellular)
   KEGG R09977

Genes: SO_3464, MetaCyc_GK2N_7854_MONOMER, SO_1531, SO_2264, SO_3789, SO_2443, SO_2445, SO_2444, MetaCyc_GK2N_6864_MONOMER, SO_1525, MetaCyc_GK2N_6040_MONOMER